One subsystem of AGORA2 Yersinia pseudotuberculosis YPIII, a genome-scale metabolic model of Yersinia pseudotuberculosis YPIII, version 2.01: 13 reactions and 13 genes.

1. 4-amino-5-hydroxymethyl-2-methylpyrimidine synthetase
   5-amino-1-(5-phospho-D-ribosyl)imidazole + H2O => 4-Amino-5-hydroxymethyl-2-methylpyrimidine + glycolaldehyde + 0.5 O2 + phosphate  (cytosol)
   Genes: g.1842.peg.2514

2. hydroxymethylpyrimidine kinase (ATP), EC 2.7.1.49
   4-Amino-5-hydroxymethyl-2-methylpyrimidine + ATP => 4-Amino-2-methyl-5-phosphomethylpyrimidine + ADP + H+  (cytosol)
   Genes: 502800.3.peg.1301

3. phosphomethylpyrimidine kinase, EC 2.7.4.7
   4-Amino-2-methyl-5-phosphomethylpyrimidine + ATP => 2-Methyl-4-amino-5-hydroxymethylpyrimidine diphosphate + ADP  (cytosol)
   Genes: 502800.6.1404_18.peg

4. thiamine-phosphate diphosphorylase, EC 2.5.1.3
   2-Methyl-4-amino-5-hydroxymethylpyrimidine diphosphate + 4-Methyl-5-(2-phosphoethyl)-thiazole + H+ => Diphosphate + Thiamin monophosphate  (cytosol)
   Genes: 502800.3.peg.342

5. thiamine-phosphate kinase, EC 2.7.4.16
   ATP + Thiamin monophosphate => ADP + Thiamine diphosphate  (cytosol)
   Genes: g.1842.peg.2963

6. Thiamine-phosphate diphosphorylase
   2-Methyl-4-amino-5-hydroxymethylpyrimidine diphosphate + 4-Methyl-5-[2-(phosphonooxy)ethyl]-1,3-thiazole-2-carboxylate + 2 H+ <=> CO2 + Diphosphate + Thiamin monophosphate  (cytosol)
   Genes: 502800.6.362_5.peg

7. 4-amino-2-methyl-5-phosphomethylpyrimidine synthetase
   5-amino-1-(5-phospho-D-ribosyl)imidazole + H2O + NAD+ => 4-Amino-2-methyl-5-phosphomethylpyrimidine + 2 Formate + 3 H+ + NADH  (cytosol)
   Genes: 502800.3.peg.343

8. 4-amino-2-methyl-5-phosphomethylpyrimidine synthetase
   5-amino-1-(5-phospho-D-ribosyl)imidazole + S-Adenosyl-L-methionine => 4-Amino-2-methyl-5-phosphomethylpyrimidine + carbon monoxide + 5-Deoxyadenosine + Formate + 2 H+ + L-methionine  (cytosol)
   Genes: 502800.6.363_16.peg

9. tRNA uracil 4-sulfurtransferase
   Adenylyl-[ThiS protein] + S-sulfanylcysteine-[IscS protein] + NADPH <=> AMP + HS-[IscS protein] + NADP+ + Thiocarboxy-[ThiS protein]  (cytosol)
   Genes: 502800.6.3506_15.peg

10. Thiazole synthase
   1-deoxy-D-xylulose 5-phosphate + Iminoglycine + Thiocarboxy-[ThiS protein] <=> 2-[(2R,5Z)-2-Carboxy-4-methylthiazol-5(2H)-ylidene]ethyl phosphate + 2 H2O + H+ + [ThiS protein]  (cytosol)
   Genes: 502800.6.359.peg

11. thiazole phosphate synthesis
   ATP + L-cysteine + 1-deoxy-D-xylulose 5-phosphate + L-tyrosine => 4-Hydroxy-benzyl alcohol + 4-Methyl-5-(2-phosphoethyl)-thiazole + L-alanine + AMP + CO2 + H2O + H+ + Diphosphate  (cytosol)
   Genes: 502800.3.peg.339

12. thiamine kinase, EC 2.7.1.89
   ATP + Thiamin => ADP + H+ + Thiamin monophosphate  (cytosol)
   Genes: g.1842.peg.334

13. thiaminase, EC 3.5.99.2
   H2O + Thiamin => 4-Amino-5-hydroxymethyl-2-methylpyrimidine + 4-Methyl-5-(2-hydroxyethyl)-thiazole + H+  (cytosol)
   Genes: g.1842.peg.2425

Subsystem: Thiamine metabolism